De Novo Triacylglycerol Biosynthesis TG(20:4(5Z,8Z,11Z,14Z)/22:4(7Z,10Z,13Z,16Z)/22:4(7Z,10Z,13Z,16Z)) (SMP0024897, PW025772)

Organism: Homo sapiens
Category: Metabolic

Summary:
A triglyceride (TG, triacylglycerol, TAG, or triacylglyceride) is an ester derived from glycerol and three fatty acids. Triglycerides are the main constituents of body fat in humans and other animals, as well as vegetable fat. They are also present in the blood to enable the bidirectional transference of adipose fat and blood glucose from the liver, and are a major component of human skin oils. (Wikipedia) De novo biosynthesis of triglycerides is also known as the phosphatidic acid pathway, and it is mainly associated with the liver and adipose tissue. All membrane-localized enzymes are coloured dark green in the image. First, dihydroxyacetone phosphate (or glycerone phosphate) from glycolysis is used by the cytosolic enzyme glycerol-3-phosphate dehydrogenase [NAD(+)] to synthesize sn-glycerol 3-phosphate. Second, the mitochondrial outer membrane enzyme glycerol-3-phosphate acyltransferase esterifies an acyl-group to the sn-1 position of sn-glycerol 3-phosphate to form 1-acyl-sn-glycerol 3-phosphate (lysophosphatidic acid or LPA). The next three steps are localized to the endoplasmic reticulum membrane. The enzyme 1-acyl-sn-glycerol-3-phosphate acyltransferase converts LPA into phosphatidic acid (1,2-diacyl-sn-glycerol 3-phosphate) by esterifying an acyl-group to the sn-2 position of the glycerol backbone. Next, magnesium-dependent phosphatidate phosphatase catalyzes the conversion of phosphatidic acid into diacylglycerol. Last, the enzyme diacylglycerol O-acyltransferase synthesizes triacylglycerol from diacylglycerol and a fatty acyl-CoA.

Reactions and transport:
1. NADH + Dihydroxyacetone phosphate + Hydrogen Ion => NAD + Glycerol 3-phosphate; catalyst: Glycerol-3-phosphate dehydrogenase [NAD(+)], cytoplasmic (GPD1)
2. Arachidonyl-CoA + Glycerol 3-phosphate => Coenzyme A + LPA(20:4(5Z,8Z,11Z,14Z)/0:0); catalyst: Glycerol-3-phosphate acyltransferase 1, mitochondrial (GPAM)
3. LPA(20:4(5Z,8Z,11Z,14Z)/0:0) + Adrenoyl-CoA => Coenzyme A + PA(20:4(5Z,8Z,11Z,14Z)/22:4(7Z,10Z,13Z,16Z)); catalyst: 1-acyl-sn-glycerol-3-phosphate acyltransferase alpha (AGPAT1)
4. PA(20:4(5Z,8Z,11Z,14Z)/22:4(7Z,10Z,13Z,16Z)) + Water => DG(20:4(5Z,8Z,11Z,14Z)/22:4(7Z,10Z,13Z,16Z)/0:0) + Phosphate; catalyst: Phosphatidate phosphatase LPIN1 (LPIN1)
5. DG(20:4(5Z,8Z,11Z,14Z)/22:4(7Z,10Z,13Z,16Z)/0:0) + Adrenoyl-CoA => Coenzyme A + TG(20:4(5Z,8Z,11Z,14Z)/22:4(7Z,10Z,13Z,16Z)/22:4(7Z,10Z,13Z,16Z)); catalyst: Diacylglycerol O-acyltransferase 1 (DGAT1)

Linked pathways:
Glycolysis via Dihydroxyacetone phosphate

Proteins:
Glycerol-3-phosphate acyltransferase 1, mitochondrial (GPAM, Q9HCL2); Glycerol-3-phosphate dehydrogenase [NAD(+)], cytoplasmic (GPD1, P21695); 1-acyl-sn-glycerol-3-phosphate acyltransferase alpha (AGPAT1, Q99943); Diacylglycerol O-acyltransferase 1 (DGAT1, O75907); Phosphatidate phosphatase LPIN1 (LPIN1, Q14693)

Metabolites:
Adrenoyl-CoA; Arachidonyl-CoA; Coenzyme A; DG(20:4(5Z,8Z,11Z,14Z)/22:4(7Z,10Z,13Z,16Z)/0:0); Dihydroxyacetone phosphate; Glycerol 3-phosphate; Hydrogen Ion; LPA(20:4(5Z,8Z,11Z,14Z)/0:0); NAD; NADH; PA(20:4(5Z,8Z,11Z,14Z)/22:4(7Z,10Z,13Z,16Z)); Phosphate; TG(20:4(5Z,8Z,11Z,14Z)/22:4(7Z,10Z,13Z,16Z)/22:4(7Z,10Z,13Z,16Z)); Water

References:
PMID 18238778, PMID 21873652, PMID 16214399, PMID 8944226, PMID 24549054, PMID 7772607, PMID 14702039, PMID 17974005